One subsystem of AGORA 1.03 Bifidobacterium bifidum BGN4, a genome-scale metabolic model of Bifidobacterium bifidum BGN4: 5 reactions and 6 genes.

1. glutamate racemase, EC 5.1.1.3
   D-Glutamate ⇌ L-glutamate(1-)  (cytosol)
   Genes: 484020.6.peg.450

2. Glutamine Synthetase, EC 6.3.1.2
   ATP + L-glutamate(1-) + Ammonium → ADP + L-glutamine + H+ + phosphate  (cytosol)
   Genes: 484020.6.peg.520 or 484020.6.peg.693

3. L-Glutamate:NADP+ oxidoreductase (transaminating)
   2 L-glutamate(1-) + NADP+ ⇌ 2-Oxoglutarate + L-glutamine + H+ + NADPH  (cytosol)
   Genes: 484020.6.peg.859 and 484020.6.peg.858

4. glutamate dehydrogenase (NADP), EC 1.4.1.13, 1.4.1.3, 1.4.1.4
   L-glutamate(1-) + H2O + NADP+ ⇌ 2-Oxoglutarate + H+ + NADPH + Ammonium  (cytosol)
   Genes: 484020.6.peg.18

5. glutamate synthase (NADPH), EC 1.4.1.13
   2-Oxoglutarate + L-glutamine + H+ + NADPH → 2 L-glutamate(1-) + NADP+  (cytosol)
   Genes: 484020.6.peg.858 and 484020.6.peg.859

Subsystem: Glutamate metabolism